Organism: Escherichia coli DORA_B_14
Category: Metabolite Pathway / Metabolic

Description
Phospholipids are membrane components in E. coli. The major phospholipids of E. coli are phosphatidylethanolamine, phosphatidylglycerol, and cardiolipin. All phospholipids contain sn-glycerol-3-phosphate esterified with fatty acids at the sn-1 and sn-2 positions. The reaction starts from a glycerone phosphate (dihydroxyacetone phosphate) produced in glycolysis. The glycerone phosphate is transformed into an sn-glycerol 3-phosphate (glycerol 3 phosphate) by NADPH-driven glycerol-3-phosphate dehydrogenase. sn-Glycerol 3-phosphate is transformed to a 1-acyl-sn-glycerol 3-phosphate (lysophosphatidic acid). This can be achieved by an sn-glycerol-3-phosphate acyltransferase that interacts either with a long-chain acyl-CoA or with an acyl-[acp]. The 1-acyl-sn-glycerol 3-phosphate is transformed into a 1,2-diacyl-sn-glycerol 3-phosphate (phosphatidic acid) through a 1-acylglycerol-3-phosphate O-acyltransferase. This compound is then converted into a CPD-diacylglycerol through a CTP phosphatidate cytididyltransferase. CPD-diacylglycerol can be transformed either into an L-1-phosphatidylserine or an L-1-phosphatidylglycerol-phosphate through a phosphatidylserine synthase or a phosphatidylglycerophosphate synthase, respectively. The L-1-phosphatidylserine transforms into L-1-phosphatidylethanolamine through a phosphatidylserine decarboxylase. On the other hand, L-1-phosphatidylglycerol-phosphate gets transformed into an L-1-phosphatidyl-glycerol through a phosphatidylglycerophosphatase. These 2 products combine to produce a cardiolipin and an ethanolamine. The L-1 phosphatidyl-glycerol can also interact with cardiolipin synthase resulting in a glycerol and a cardiolipin.

References
PMID 8041620, PMID 9278503, PMID 16738553, PMID 10074094, PMID 6251087, PMID 6997313, PMID 1557036, PMID 2995358, PMID 2002065, PMID 9205837, PMID 3042771, PMID 7610040, PMID 3003065, PMID 8195097, PMID 9097040, PMID 2846511, PMID 8940025

Pathway: Cardiolipin Biosynthesis CL(16:0/19:1(9Z)/16:0/19:1(9Z)) (SMP0671593)